2-Acyl-sn-glycero-3-phosphoglycerol (N-C18:1) metabolism (SMP0680098)

Organism: Prevotella intermedia 17
Category: Metabolite Pathway / Metabolic
Propagated by homology from SMP0653543

Description:
The metabolism of 1-Acyl-sn-glycero-3-phosphoethanolamine compounds represents a tightly coordinated sequence of biosynthetic and degradative processes that connect lipid metabolism with central carbon pathways such as glycolysis. The pathway typically begins with the formation of glycerol 3-phosphate, generated through the NADPH-dependent reduction of dihydroxyacetone phosphate (DHAP) by glycerol-3-phosphate dehydrogenase, linking the lipid pathway to glycolytic intermediates. This glycerol 3-phosphate then serves as a foundational scaffold for phospholipid biosynthesis. In the first acylation step, glycerol-3-phosphate acyltransferase transfers an acyl group from a corresponding acyl-CoA (such as lauroyl-, myristoyl-, or palmitoyl-CoA) to the sn-1 position, producing a lysophosphatidic acid (LysoPA) species. A second acyl chain, typically unsaturated, is added at the sn-2 position by 1-acylglycerol-3-phosphate O-acyltransferase, forming a fully acylated phosphatidic acid (PA). This PA is then activated by CDP-diglyceride synthetase using cytidine triphosphate (CTP) to yield CDP-diacylglycerol (CDP-DG), a key intermediate in the biosynthesis of phospholipids. Through the action of phosphatidylserine synthase, L-serine is incorporated to form phosphatidylserine (PS), which is subsequently decarboxylated by phosphatidylserine decarboxylase to produce phosphatidylethanolamine (PE). This PE can then undergo N-acylation of its ethanolamine headgroup, catalyzed by phospholipase A1, which transfers an additional acyl group (often saturated) from an acyl-CoA to form 1-Acyl-sn-glycero-3-phosphoethanolamine (N-acyl-PE). At this point, the N-acyl-PE molecule may function as a membrane-associated signaling or structural lipid. However, it can also be routed back into central metabolism. Glycerophosphoryl diester phosphodiesterase hydrolyzes the compound to yield 1-acyl-sn-glycerol 3-phosphate, ethanolamine, and a proton. The liberated ethanolamine is further catabolized by ethanolamine ammonia-lyase, which converts it into acetaldehyde and ammonia. Acetaldehyde is then oxidized by acetaldehyde dehydrogenase in the presence of NAD⁺ and Coenzyme A to form acetyl-CoA, a core metabolic intermediate that feeds directly into the TCA cycle or glycolysis via the acetyl-CoA.